One subsystem of phaeogem Thalassiosira pseudonana, a genome-scale metabolic model of Thalassiosira pseudonana: 4 reactions and 13 genes.

1. (2S,3S)-3-hydroxy-2-methylbutanoyl-CoA:NAD+ oxidoreductase
   NAD+ + (2S,3S)-3-hydroxy-2-methylbutanoyl-CoA ⇌ H+ + NADH + 2-methylacetoacetyl-CoA  (cytosol)
   Genes: (THAPS_263178) or (THAPSDRAFT_264109)

2. Propanoyl-CoA:acetyl-CoA C-acyltransferase
   2-methylacetoacetyl-CoA + CoA ⇌ propanoyl-CoA + acetyl-CoA  (cytosol)
   Genes: (THAPSDRAFT_36742) or (THAPSDRAFT_34809) or (THAPSDRAFT_3627) or (THAPSDRAFT_26365) or (THAPSDRAFT_28651)

3. 2-methyl branched chain acyl-CoA dehydrogenase
   (2S)-2-methylbutanoyl-CoA + an oxidized electron-transfer flavoprotein + H+ ⇌ (E)-2-methylcrotonoyl-CoA + a reduced electron-transfer flavoprotein  (cytosol)
   Genes: (THAPSDRAFT_269513) or (THAPSDRAFT_269127)

4. branched-chain amino acid aminotransferase
   L-isoleucine + 2-oxoglutarate ⇌ L-glutamate + (3S)-3-methyl-2-oxopentanoate  (cytosol)
   Genes: (THAPSDRAFT_33194) or (THAPSDRAFT_21813) or (THAPS_35740) or (THAPSDRAFT_35186)

Subsystem: L-isoleucine degradation I